Cationic antimicrobial peptide (CAMP) resistance - Cronobacter sakazakii ATCC BAA-894
KEGG pathway esa01503
Organism: Cronobacter sakazakii ATCC BAA-894 (Prokaryotes > Bacteria > Enterobacteria > Cronobacter)
Projected from a reference pathway through KEGG orthologs, so not all of it need apply to this organism.
Class: Human Diseases > Drug resistance: antimicrobial

Cationic antimicrobial peptides (CAMPs) play an important role in host defense against microbial infection and are key components of the innate immune response. These are found among all classes of life ranging from prokaryotes to humans. In addition to the natural peptides, thousands of synthetic variants have been produced. CAMPs weaken the integrity of the bacterial inner and outer membranes and subsequently kill bacterial cells. On the other hand, bacteria have developed a number of mechanisms against CAMPs. These resistance mechanisms include decreased affinity to CAMPs by substitution of anionic cell surface constituents with cationic molecules; biosynthesis and crosslinking of cell envelope components; external trapping mechanisms that bind or neutralize the CAMPs by direct secretion of proteins, or the release of CAMPs binding molecules from the host cell surface; membrane efflux pumps; and production of peptidases.

## Interactions and regulation (reference wiring, genes placed by orthology)
  C18G peptide activates ESA_02217 [phoQ].
  ESA_02217 [phoQ] activates ESA_02216 [phoP].
  ESA_02216 [phoP] induces expression of ESA_02705 [pagP].
  ESA_03575 [basS] activates ESA_03574 [basR].
  ESA_03574 [basR] induces expression of ESA_02008 [eptA].
  ESA_01596 [sapA] binds ESA_01595 [sapB].
  ESA_01593 [sapD] binds ESA_01595 [sapB].
  ESA_01592 [sapF] binds ESA_01594 [sapC].
  ESA_03145 [cutF] activates ESA_04122 [cpxA].
  ESA_04122 [cpxA] activates ESA_04123 [cpxR].
  ESA_04123 [cpxR] induces expression of ESA_00494 [amiABC]/ESA_00814 [amiABC]/ESA_00179 [amiABC], ESA_02231 [ldtA_B_C_E], ESA_03179 [degP], ESA_04037 [dsbA], ESA_04370 [PPIA] and ESA_01808 [marA].
  ESA_01808 [marA] induces expression of ESA_02807 [acrA], ESA_02808 [acrB] and ESA_00373 [tolC]/ESA_01117 [tolC].
  ESA_02807 [acrA] binds ESA_02808 [acrB].
  The complex of ESA_02807 [acrA] + ESA_02808 [acrB] binds ESA_00373 [tolC]/ESA_01117 [tolC].
  ESA_03160 [lpxA] activates KDO2-lipid A.

## Genes
  ESA_02217: hypothetical protein [K07637; EC 2.7.13.3]
  ESA_02216: hypothetical protein [K07660]
  ESA_04188: hypothetical protein [K12975; EC 2.7.8.42]
  ESA_02705: hypothetical protein [K12973; EC 2.3.1.251]
  ESA_03575: hypothetical protein [K07643; EC 2.7.13.3]
  ESA_03574: hypothetical protein [K07771]
  ESA_02008: hypothetical protein [K03760; EC 2.7.8.43]
  ESA_01596: hypothetical protein [K19226]
  ESA_01595: hypothetical protein [K19227]
  ESA_01594: hypothetical protein [K19228]
  ESA_01593: hypothetical protein [K19229]
  ESA_01592: hypothetical protein [K19230]
  ESA_03145: hypothetical protein [K06079]
  ESA_04122: hypothetical protein [K07640; EC 2.7.13.3]
  ESA_04123: hypothetical protein [K07662]
  ESA_00494: hypothetical protein [K01448; EC 3.5.1.28]
  ESA_00814: hypothetical protein [K01448; EC 3.5.1.28]
  ESA_00179: hypothetical protein [K01448; EC 3.5.1.28]
  ESA_02231: hypothetical protein [K19236]
  ESA_03179: hypothetical protein [K04771; EC 3.4.21.107]
  ESA_04037: hypothetical protein [K03673; EC 1.8.4.15]
  ESA_04370: hypothetical protein [K03767; EC 5.2.1.8]
  ESA_01808: hypothetical protein [K13632]
  ESA_02807: hypothetical protein [K03585]
  ESA_02808: hypothetical protein [K18138]
  ESA_00373: hypothetical protein [K12340]
  ESA_01117: hypothetical protein [K12340]
  ESA_03160: hypothetical protein [K00677; EC 2.3.1.129]
